Pseudomonas_E_iridis_S37_bc32_testmultiplegenomes (TheMEMOLab/SalmonMicrobialGenomeAtlas_SMGA): Purine metabolism
Organism: an organism or community that the file does not name
72 reactions and 69 genes.
The model file names no subsystems; reactions are grouped by the subsystem or pathway that their identifiers have in BiGG, VMH, KEGG or MetaCyc, so a group may be only a fragment of its pathway.

- ATP + H2O => 2 H+ + Diphosphate + AMP in the cytosol. ATP diphosphohydrolase diphosphate forming (EC 3.6.1.8), encoded by Pseudomonas_E_iridis_S37_bc32__testmultiplegenomes.RAST.CDS.752 or Pseudomonas_E_iridis_S37_bc32__testmultiplegenomes.RAST.CDS.2427.
- ATP => H+ + Diphosphate + CAMP in the cytosol. ATP diphosphate lyase cyclizing 3 5 cyclic AMP forming (EC 4.6.1.1), encoded by Pseudomonas_E_iridis_S37_bc32__testmultiplegenomes.RAST.CDS.5237 or Pseudomonas_E_iridis_S37_bc32__testmultiplegenomes.RAST.CDS.1816.
- H2O + CAMP <=> H+ + AMP in the cytosol. adenosine 3 5 phosphate 5 nucleotidohydrolase (EC 3.1.4.17, 3.1.4.53), encoded by Pseudomonas_E_iridis_S37_bc32__testmultiplegenomes.RAST.CDS.4435.
- H2O + P1,P4-Bis(5'-adenosyl) tetraphosphate => 2 ADP in the cytosol. P1 P4 bis5 adenosyl tetraphosphate nucleotidebisphosphohydrolase (EC 3.6.1.41), encoded by Pseudomonas_E_iridis_S37_bc32__testmultiplegenomes.RAST.CDS.5584.
- ATP + H+ + AMP <=> 2 ADP in the cytosol. ATP AMP phosphotransferase (EC 2.7.4.3), encoded by Pseudomonas_E_iridis_S37_bc32__testmultiplegenomes.RAST.CDS.3839.
- ATP + CO2 + Ammonium <=> 2 H+ + ADP + Carbamoyl phosphate in the cytosol. ATP carbamate phosphotransferase (EC 2.7.2.2), encoded by Pseudomonas_E_iridis_S37_bc32__testmultiplegenomes.RAST.CDS.568.
- H2O + AMP <=> Alpha-D-Ribose 5-phosphate + Adenine in the cytosol. AMP phosphoribohydrolase (EC 3.2.2.4), encoded by Pseudomonas_E_iridis_S37_bc32__testmultiplegenomes.RAST.CDS.5791.
- Adenine + 5-Phospho-alpha-D-ribose 1-diphosphate => H+ + Diphosphate + AMP in the cytosol. AMP diphosphate phospho D ribosyltransferase (EC 2.4.2.7, 2.4.2.8), encoded by Pseudomonas_E_iridis_S37_bc32__testmultiplegenomes.RAST.CDS.3067.
- H2O + AMP => Phosphate + Adenosine in the cytosol. Adenosine 5 monophosphate phosphohydrolase (EC 3.1.3.5), encoded by Pseudomonas_E_iridis_S37_bc32__testmultiplegenomes.RAST.CDS.4662 or Pseudomonas_E_iridis_S37_bc32__testmultiplegenomes.RAST.CDS.3776 or Pseudomonas_E_iridis_S37_bc32__testmultiplegenomes.RAST.CDS.968.
- H2O + H+ + Adenosine => Ammonium + Inosine in the cytosol. Adenosine aminohydrolase (EC 3.5.4.4), encoded by Pseudomonas_E_iridis_S37_bc32__testmultiplegenomes.RAST.CDS.4240.
- H2O + Inosine <=> D-Ribose + Hypoxanthine in the cytosol. Inosine ribohydrolase (EC 3.2.2.1, 3.2.2.2, 3.2.2.8), encoded by Pseudomonas_E_iridis_S37_bc32__testmultiplegenomes.RAST.CDS.2943.
- 5-Phospho-alpha-D-ribose 1-diphosphate + Hypoxanthine => H+ + Diphosphate + IMP in the cytosol. IMP diphosphate phospho D ribosyltransferase (EC 2.4.2.8), encoded by Pseudomonas_E_iridis_S37_bc32__testmultiplegenomes.RAST.CDS.197.
- H2O + IMP => Phosphate + Inosine in the cytosol. Inosine 5 monophosphate phosphohydrolase (EC 3.1.3.5, 3.1.3.99), encoded by Pseudomonas_E_iridis_S37_bc32__testmultiplegenomes.RAST.CDS.3776 or Pseudomonas_E_iridis_S37_bc32__testmultiplegenomes.RAST.CDS.968 or (Pseudomonas_E_iridis_S37_bc32__testmultiplegenomes.RAST.CDS.5266 or Pseudomonas_E_iridis_S37_bc32__testmultiplegenomes.RAST.CDS.1650 or Pseudomonas_E_iridis_S37_bc32__testmultiplegenomes.RAST.CDS.3776).
- H2O + IMP <=> 5-Formamido-1-(5-phospho-D-ribosyl)imidazole-4-carboxamide in the cytosol. IMP 1 2 hydrolase decyclizing (EC 2.1.2.3, 3.5.4.10), encoded by Pseudomonas_E_iridis_S37_bc32__testmultiplegenomes.RAST.CDS.4301.
- 10-Formyltetrahydrofolate + 5-Amino-1-(5-Phospho-D-ribosyl)imidazole-4-carboxamide <=> 5,6,7,8-Tetrahydrofolate + 5-Formamido-1-(5-phospho-D-ribosyl)imidazole-4-carboxamide in the cytosol. 10 Formyltetrahydrofolate 5 phosphoribosyl 5 amino 4 imidazolecarboxamide formyltransferase (EC 2.1.2.3), encoded by Pseudomonas_E_iridis_S37_bc32__testmultiplegenomes.RAST.CDS.4301.
- 10-Formyltetrahydrofolate + N1-(5-Phospho-D-ribosyl)glycinamide <=> H+ + 5,6,7,8-Tetrahydrofolate + N2-Formyl-N1-(5-phospho-D-ribosyl)glycinamide in the cytosol. 10 Formyltetrahydrofolate 5 phosphoribosylglycinamide formyltransferase (EC 2.1.2.2), encoded by Pseudomonas_E_iridis_S37_bc32__testmultiplegenomes.RAST.CDS.3282.
- ATP + H2O + L-Glutamine + N2-Formyl-N1-(5-phospho-D-ribosyl)glycinamide => H+ + ADP + Phosphate + L-Glutamate + 2-(Formamido)-N1-(5-phospho-D-ribosyl)acetamidine in the cytosol. 5 Phosphoribosylformylglycinamide L glutamine amido ligase ADP forming (EC 6.3.5.3), encoded by Pseudomonas_E_iridis_S37_bc32__testmultiplegenomes.RAST.CDS.3909 and Pseudomonas_E_iridis_S37_bc32__testmultiplegenomes.RAST.CDS.3909.
- ATP + 2-(Formamido)-N1-(5-phospho-D-ribosyl)acetamidine => H+ + ADP + Phosphate + 5-amino-1-(5-phospho-D-ribosyl)imidazole in the cytosol. 2 Formamido N1 5 phosphoribosylacetamidine cyclo ligase ADP forming (EC 6.3.3.1), encoded by Pseudomonas_E_iridis_S37_bc32__testmultiplegenomes.RAST.CDS.3281.
- ATP + Bicarbonate + 5-amino-1-(5-phospho-D-ribosyl)imidazole => H+ + ADP + Phosphate + 5-phosphoribosyl-5-carboxyaminoimidazole in the cytosol. 5 amino 1 5 phospho D ribosylimidazole carbon dioxide ligase ADP forming (EC 6.3.4.18), encoded by Pseudomonas_E_iridis_S37_bc32__testmultiplegenomes.RAST.CDS.5065.
- 5-phosphoribosyl-5-carboxyaminoimidazole <=> 5-amino-1-(5-phospho-D-ribosyl)imidazole-4-carboxylate in the cytosol. 5 carboxyamino 1 5 phospho D ribosylimidazole carboxymutase (EC 5.4.99.18), encoded by Pseudomonas_E_iridis_S37_bc32__testmultiplegenomes.RAST.CDS.5064.
- ATP + L-Aspartate + 5-amino-1-(5-phospho-D-ribosyl)imidazole-4-carboxylate => H+ + ADP + Phosphate + (S)-2-[5-Amino-1-(5-phospho-D-ribosyl)imidazole-4-carboxamido]succinate in the cytosol. 1 5 Phosphoribosyl 5 amino 4 carboxyimidazole L aspartate ligase ADP forming (EC 6.3.2.6), encoded by Pseudomonas_E_iridis_S37_bc32__testmultiplegenomes.RAST.CDS.3548.
- (S)-2-[5-Amino-1-(5-phospho-D-ribosyl)imidazole-4-carboxamido]succinate <=> H+ + Fumarate + 5-Amino-1-(5-Phospho-D-ribosyl)imidazole-4-carboxamide in the cytosol. 1 5 Phosphoribosyl 5 amino 4 N succinocarboxamide imidazole AMP lyase (EC 4.3.2.2), encoded by Pseudomonas_E_iridis_S37_bc32__testmultiplegenomes.RAST.CDS.1404.
- H+ + Diphosphate + 5-Amino-1-(5-Phospho-D-ribosyl)imidazole-4-carboxamide <=> 5-Phospho-alpha-D-ribose 1-diphosphate + 5a4icamide in the cytosol. 1 5 Phosphoribosyl 5 amino 4 imidazolecarboxamide pyrophosphate phosphoribosyltransferase (EC 2.4.2.7), encoded by Pseudomonas_E_iridis_S37_bc32__testmultiplegenomes.RAST.CDS.3067.
- H2O + L-Glutamine + 5-Phospho-alpha-D-ribose 1-diphosphate => H+ + Diphosphate + L-Glutamate + 5-Phospho-beta-D-ribosylamine in the cytosol. 5 phosphoribosylamine diphosphate phospho alpha D ribosyltransferase glutamate amidating (EC 2.4.2.14), encoded by Pseudomonas_E_iridis_S37_bc32__testmultiplegenomes.RAST.CDS.2967.
- ATP + Glycine + 5-Phospho-beta-D-ribosylamine => H+ + ADP + Phosphate + N1-(5-Phospho-D-ribosyl)glycinamide in the cytosol. 5 Phospho D ribosylamine glycine ligase ADP forming (EC 6.3.4.13), encoded by Pseudomonas_E_iridis_S37_bc32__testmultiplegenomes.RAST.CDS.4302.
- 5-Phospho-alpha-D-ribose 1-diphosphate + Guanine => H+ + Diphosphate + GMP in the cytosol. GMP diphosphate 5 phospho alpha D ribosyltransferase (EC 2.4.2.22, 2.4.2.7, 2.4.2.8), encoded by Pseudomonas_E_iridis_S37_bc32__testmultiplegenomes.RAST.CDS.197.
- ATP + H+ + GMP <=> ADP + GDP in the cytosol. ATP GMP phosphotransferase (EC 2.7.4.8), encoded by Pseudomonas_E_iridis_S37_bc32__testmultiplegenomes.RAST.CDS.5132.
- H2O + GMP => Phosphate + Guanosine in the cytosol. Guanosine 5 monophosphate phosphohydrolase (EC 3.1.3.5), encoded by Pseudomonas_E_iridis_S37_bc32__testmultiplegenomes.RAST.CDS.3776 or Pseudomonas_E_iridis_S37_bc32__testmultiplegenomes.RAST.CDS.968 or (Pseudomonas_E_iridis_S37_bc32__testmultiplegenomes.RAST.CDS.5266 or Pseudomonas_E_iridis_S37_bc32__testmultiplegenomes.RAST.CDS.1650 or Pseudomonas_E_iridis_S37_bc32__testmultiplegenomes.RAST.CDS.3776).
- H2O + Guanosine <=> D-Ribose + Guanine in the cytosol. Guanosine ribohydrolase (EC 3.2.2.1, 3.2.2.8), encoded by Pseudomonas_E_iridis_S37_bc32__testmultiplegenomes.RAST.CDS.2943.
- H2O + H+ + Guanine => Ammonium + Xanthine in the cytosol. Guanine aminohydrolase (EC 3.5.4.3), encoded by Pseudomonas_E_iridis_S37_bc32__testmultiplegenomes.RAST.CDS.3091 or Pseudomonas_E_iridis_S37_bc32__testmultiplegenomes.RAST.CDS.4236.
- H2O + NAD+ + Hypoxanthine <=> H+ + NADH + Xanthine in the cytosol. hypoxanthine NAD plus oxidoreductase (EC 1.17.1.4), encoded by Pseudomonas_E_iridis_S37_bc32__testmultiplegenomes.RAST.CDS.3089 or Pseudomonas_E_iridis_S37_bc32__testmultiplegenomes.RAST.CDS.2586 or Pseudomonas_E_iridis_S37_bc32__testmultiplegenomes.RAST.CDS.3088 or Pseudomonas_E_iridis_S37_bc32__testmultiplegenomes.RAST.CDS.3088.
- H2O + NAD+ + Xanthine => H+ + NADH + Urate in the cytosol. xanthine NAD plus oxidoreductase (EC 1.1.1.204, 1.17.1.4), encoded by Pseudomonas_E_iridis_S37_bc32__testmultiplegenomes.RAST.CDS.2586 or (Pseudomonas_E_iridis_S37_bc32__testmultiplegenomes.RAST.CDS.3088 and Pseudomonas_E_iridis_S37_bc32__testmultiplegenomes.RAST.CDS.3088 and Pseudomonas_E_iridis_S37_bc32__testmultiplegenomes.RAST.CDS.3089).
- 5-Phospho-alpha-D-ribose 1-diphosphate + Xanthine => H+ + Diphosphate + Xanthosine 5'-phosphate in the cytosol. XMP pyrophosphate phosphoribosyltransferase (EC 2.4.2.22, 2.4.2.8), encoded by Pseudomonas_E_iridis_S37_bc32__testmultiplegenomes.RAST.CDS.5167.
- H2O + NAD+ + IMP <=> H+ + NADH + Xanthosine 5'-phosphate in the cytosol. IMP NAD plus oxidoreductase (EC 1.1.1.205), encoded by Pseudomonas_E_iridis_S37_bc32__testmultiplegenomes.RAST.CDS.345.
- ATP + H2O + L-Glutamine + Xanthosine 5'-phosphate => 3 H+ + Diphosphate + AMP + L-Glutamate + GMP in the cytosol. Xanthosine 5 phosphate L glutamine amido ligase AMP forming (EC 6.3.5.2), encoded by Pseudomonas_E_iridis_S37_bc32__testmultiplegenomes.RAST.CDS.346 or Pseudomonas_E_iridis_S37_bc32__testmultiplegenomes.RAST.CDS.346.
- H2O + Xanthosine 5'-phosphate => Phosphate + Xanthosine in the cytosol. Xanthosine 5 phosphate phosphohydrolase (EC 3.1.3.5), encoded by Pseudomonas_E_iridis_S37_bc32__testmultiplegenomes.RAST.CDS.3776 or Pseudomonas_E_iridis_S37_bc32__testmultiplegenomes.RAST.CDS.968 or (Pseudomonas_E_iridis_S37_bc32__testmultiplegenomes.RAST.CDS.3776 or Pseudomonas_E_iridis_S37_bc32__testmultiplegenomes.RAST.CDS.1650 or Pseudomonas_E_iridis_S37_bc32__testmultiplegenomes.RAST.CDS.5266).
- H2O + Xanthosine <=> D-Ribose + Xanthine in the cytosol. Xanthosine ribohydrolase (EC 3.2.2.1, 3.2.2.8), encoded by Pseudomonas_E_iridis_S37_bc32__testmultiplegenomes.RAST.CDS.2943.
- N6-(1,2-Dicarboxyethyl)-AMP <=> AMP + Fumarate in the cytosol. N6 1 2 dicarboxyethylAMP AMP lyase fumarate forming (EC 4.3.2.2), encoded by Pseudomonas_E_iridis_S37_bc32__testmultiplegenomes.RAST.CDS.1404 or Pseudomonas_E_iridis_S37_bc32__testmultiplegenomes.RAST.CDS.1404.
- GTP + L-Aspartate + IMP => 2 H+ + Phosphate + GDP + N6-(1,2-Dicarboxyethyl)-AMP in the cytosol. IMP L aspartate ligase GDP forming (EC 6.3.4.4), encoded by Pseudomonas_E_iridis_S37_bc32__testmultiplegenomes.RAST.CDS.4395.
- H2O + GDP => 2 H+ + Phosphate + GMP in the cytosol. GDP phosphohydrolase (EC 3.6.1.42, 3.6.1.5, 3.6.1.6), encoded by Pseudomonas_E_iridis_S37_bc32__testmultiplegenomes.RAST.CDS.4610.
- ATP + GDP <=> ADP + GTP in the cytosol. ATP GDP phosphotransferase (EC 2.7.4.6), encoded by Pseudomonas_E_iridis_S37_bc32__testmultiplegenomes.RAST.CDS.329.
- H2O + GTP => H+ + Phosphate + GDP in the cytosol. GTP phosphohydrolase (EC 3.6.1.15, 3.6.1.5, 3.6.5.1), encoded by Pseudomonas_E_iridis_S37_bc32__testmultiplegenomes.RAST.CDS.4415.
- H2O + Guanosine 3',5'-bis(diphosphate) => Diphosphate + GDP in the cytosol. guanosine 3 5 bisdiphosphate 3 diphosphohydrolase (EC 3.1.7.2), encoded by Pseudomonas_E_iridis_S37_bc32__testmultiplegenomes.RAST.CDS.2565 or Pseudomonas_E_iridis_S37_bc32__testmultiplegenomes.RAST.CDS.5130.
- H2O + GTP => 2 H+ + Diphosphate + GMP in the cytosol. GTP diphosphohydrolase diphosphate forming (EC 3.6.1.19, 3.6.1.8), encoded by Pseudomonas_E_iridis_S37_bc32__testmultiplegenomes.RAST.CDS.752.
- ATP + GTP => 2 H+ + AMP + Guanosine 3'-diphosphate 5'-triphosphate in the cytosol. ATP GTP 3 diphosphotransferase (EC 2.7.6.5), encoded by (Pseudomonas_E_iridis_S37_bc32__testmultiplegenomes.RAST.CDS.751 or Pseudomonas_E_iridis_S37_bc32__testmultiplegenomes.RAST.CDS.6017) or Pseudomonas_E_iridis_S37_bc32__testmultiplegenomes.RAST.CDS.5130.
- Pyruvate + GTP => H+ + Phosphoenolpyruvate + GDP in the cytosol. GTP pyruvate 2 O phosphotransferase (EC 2.7.1.40), encoded by Pseudomonas_E_iridis_S37_bc32__testmultiplegenomes.RAST.CDS.497 or Pseudomonas_E_iridis_S37_bc32__testmultiplegenomes.RAST.CDS.3323.
- Pyruvate + DATP <=> H+ + Phosphoenolpyruvate + DADP in the cytosol. dATP pyruvate 2 O phosphotransferase (EC 2.7.1.40), encoded by Pseudomonas_E_iridis_S37_bc32__testmultiplegenomes.RAST.CDS.3323 or Pseudomonas_E_iridis_S37_bc32__testmultiplegenomes.RAST.CDS.497.
- ATP + DADP <=> ADP + DATP in the cytosol. ATP dADP phosphotransferase (EC 2.7.4.6), encoded by Pseudomonas_E_iridis_S37_bc32__testmultiplegenomes.RAST.CDS.329.
- ATP + H+ + DAMP <=> ADP + DADP in the cytosol. ATP dAMP phosphotransferase (EC 2.7.4.11, 2.7.4.3), encoded by Pseudomonas_E_iridis_S37_bc32__testmultiplegenomes.RAST.CDS.3839.
- Pyruvate + DGTP <=> H+ + Phosphoenolpyruvate + DGDP in the cytosol. dGTP pyruvate 2 O phosphotransferase (EC 2.7.1.40), encoded by Pseudomonas_E_iridis_S37_bc32__testmultiplegenomes.RAST.CDS.497 or Pseudomonas_E_iridis_S37_bc32__testmultiplegenomes.RAST.CDS.3323.
- ATP + DGDP <=> ADP + DGTP in the cytosol. ATP dGDP phosphotransferase (EC 2.7.4.6), encoded by Pseudomonas_E_iridis_S37_bc32__testmultiplegenomes.RAST.CDS.329.
- H2O + DGTP => 2 H+ + Diphosphate + DGMP in the cytosol. 2 Deoxyguanosine 5 triphosphate diphosphohydrolase (EC 3.6.1.-, 3.6.1.19), encoded by Pseudomonas_E_iridis_S37_bc32__testmultiplegenomes.RAST.CDS.752.
- H2O + DGMP => Phosphate + Deoxyguanosine in the cytosol. 2 Deoxyguanosine 5 monophosphate phosphohydrolase (EC 3.1.3.5), encoded by (Pseudomonas_E_iridis_S37_bc32__testmultiplegenomes.RAST.CDS.3776 or Pseudomonas_E_iridis_S37_bc32__testmultiplegenomes.RAST.CDS.1650 or Pseudomonas_E_iridis_S37_bc32__testmultiplegenomes.RAST.CDS.5266) or Pseudomonas_E_iridis_S37_bc32__testmultiplegenomes.RAST.CDS.3776 or Pseudomonas_E_iridis_S37_bc32__testmultiplegenomes.RAST.CDS.968.
- ATP + H+ + DGMP <=> ADP + DGDP in the cytosol. ATP dGMP phosphotransferase (EC 2.7.4.12, 2.7.4.8), encoded by Pseudomonas_E_iridis_S37_bc32__testmultiplegenomes.RAST.CDS.5132.
- ATP + Sulfate <=> Diphosphate + Adenosine 5'-phosphosulfate in the cytosol. ATP sulfate adenylyltransferase (EC 2.7.7.4), encoded by Pseudomonas_E_iridis_S37_bc32__testmultiplegenomes.RAST.CDS.4045 or Pseudomonas_E_iridis_S37_bc32__testmultiplegenomes.RAST.CDS.4044.
- ATP + Adenosine 5'-phosphosulfate => H+ + ADP + 3'-Phosphoadenylyl sulfate in the cytosol. ATP adenylylsulfate 3 phosphotransferase (EC 2.7.1.25), encoded by Pseudomonas_E_iridis_S37_bc32__testmultiplegenomes.RAST.CDS.4044.
- ATP + IDP <=> ADP + ITP in the cytosol. ATP IDP phosphotransferase (EC 2.7.4.6), encoded by Pseudomonas_E_iridis_S37_bc32__testmultiplegenomes.RAST.CDS.329.
- H2O + ITP => 2 H+ + Diphosphate + IMP in the cytosol. Inosine 5 triphosphate pyrophosphohydrolase (EC 3.6.1.-, 3.6.1.19, 3.6.1.8), encoded by Pseudomonas_E_iridis_S37_bc32__testmultiplegenomes.RAST.CDS.5395.
- H2O + ADPribose => 2 H+ + AMP + Alpha-D-Ribose 5-phosphate in the cytosol. ADP ribose ribophosphohydrolase (EC 3.6.1.-, 3.6.1.13, 3.6.1.21), encoded by Pseudomonas_E_iridis_S37_bc32__testmultiplegenomes.RAST.CDS.4437.
- H2O + DAMP => Phosphate + Deoxyadenosine in the cytosol. 2 Deoxyadenosine 5 monophosphate phosphohydrolase (EC 3.1.3.5), encoded by Pseudomonas_E_iridis_S37_bc32__testmultiplegenomes.RAST.CDS.968 or Pseudomonas_E_iridis_S37_bc32__testmultiplegenomes.RAST.CDS.3776 or (Pseudomonas_E_iridis_S37_bc32__testmultiplegenomes.RAST.CDS.3776 or Pseudomonas_E_iridis_S37_bc32__testmultiplegenomes.RAST.CDS.5266 or Pseudomonas_E_iridis_S37_bc32__testmultiplegenomes.RAST.CDS.1650).
- H2O + H+ + Deoxyadenosine => Ammonium + Deoxyinosine in the cytosol. Deoxyadenosine aminohydrolase (EC 3.5.4.4), encoded by Pseudomonas_E_iridis_S37_bc32__testmultiplegenomes.RAST.CDS.4240.
- H2O + Allantoate <=> Urea + (-)-Ureidoglycolate in the cytosol. Allantoate amidinohydrolase (EC 3.5.3.4), encoded by Pseudomonas_E_iridis_S37_bc32__testmultiplegenomes.RAST.CDS.3209.
- (-)-Ureidoglycolate <=> Glyoxylate + Urea in the cytosol. S ureidoglycolate urea lyase glyoxylate forming (EC 4.3.2.3), encoded by Pseudomonas_E_iridis_S37_bc32__testmultiplegenomes.RAST.CDS.3210.
- H2O + 2 H+ + Urea => CO2 + 2 Ammonium in the cytosol. Urea amidohydrolase (EC 3.5.1.5), encoded by (Pseudomonas_E_iridis_S37_bc32__testmultiplegenomes.RAST.CDS.4329 and Pseudomonas_E_iridis_S37_bc32__testmultiplegenomes.RAST.CDS.4351 and Pseudomonas_E_iridis_S37_bc32__testmultiplegenomes.RAST.CDS.4349 and Pseudomonas_E_iridis_S37_bc32__testmultiplegenomes.RAST.CDS.4350) or (Pseudomonas_E_iridis_S37_bc32__testmultiplegenomes.RAST.CDS.4334 and Pseudomonas_E_iridis_S37_bc32__testmultiplegenomes.RAST.CDS.4330 and Pseudomonas_E_iridis_S37_bc32__testmultiplegenomes.RAST.CDS.4333).
- H2O + XTP => 2 H+ + Diphosphate + Xanthosine 5'-phosphate in the cytosol. XTP pyrophosphohydrolase (EC 3.6.1.-, 3.6.1.19, 3.6.1.66), encoded by Pseudomonas_E_iridis_S37_bc32__testmultiplegenomes.RAST.CDS.5395.
- ATP + DIDP; 2'-deoxyinosine-5'-diphosphate(3-) <=> ADP + DITP(4-) in the cytosol. ATP dIDP phosphotransferase (EC 2.7.4.6), encoded by Pseudomonas_E_iridis_S37_bc32__testmultiplegenomes.RAST.CDS.329.
- H2O + DITP(4-) => 2 H+ + Diphosphate + DIMP C10H12N4O7P in the cytosol. 2 Deoxyinosine 5 triphosphate pyrophosphohydrolase (EC 3.6.1.-, 3.6.1.19), encoded by Pseudomonas_E_iridis_S37_bc32__testmultiplegenomes.RAST.CDS.5395.
- H2O + 5-Hydroxyisourate => H+ + 5hxudidzcba in the cytosol. 5 hydroxyisourate amidohydrolase (EC 3.5.2.17), encoded by Pseudomonas_E_iridis_S37_bc32__testmultiplegenomes.RAST.CDS.4731 or Pseudomonas_E_iridis_S37_bc32__testmultiplegenomes.RAST.CDS.3206.
- 5hxudidzcba => CO2 + alltn_R in the cytosol. R06605, encoded by unknown gene.
- H+ + 5hxudidzcba => CO2 + (S)-(+)-allantoin in the cytosol. RXN 6201x (EC 4.1.1.97), encoded by Pseudomonas_E_iridis_S37_bc32__testmultiplegenomes.RAST.CDS.3208.
- ADP + Reduced thioredoxin => H2O + DADP + Oxidized thioredoxin in the cytosol. 2 Deoxyadenosine 5 diphosphate oxidized thioredoxin 2 oxidoreductase (EC 1.17.4.1), encoded by Pseudomonas_E_iridis_S37_bc32__testmultiplegenomes.RAST.CDS.654 or Pseudomonas_E_iridis_S37_bc32__testmultiplegenomes.RAST.CDS.722.
- GDP + Reduced thioredoxin => H2O + DGDP + Oxidized thioredoxin in the cytosol. 2 Deoxyguanosine 5 diphosphate oxidized thioredoxin 2 oxidoreductase (EC 1.17.4.1), encoded by (Pseudomonas_E_iridis_S37_bc32__testmultiplegenomes.RAST.CDS.1040 or Pseudomonas_E_iridis_S37_bc32__testmultiplegenomes.RAST.CDS.892 or Pseudomonas_E_iridis_S37_bc32__testmultiplegenomes.RAST.CDS.5273 or Pseudomonas_E_iridis_S37_bc32__testmultiplegenomes.RAST.CDS.741) or Pseudomonas_E_iridis_S37_bc32__testmultiplegenomes.RAST.CDS.654 or Pseudomonas_E_iridis_S37_bc32__testmultiplegenomes.RAST.CDS.722.